One subsystem of KBase model GCF_000190595.1, a genome-scale metabolic model of Cellulophaga lytica DSM 7489: 19 reactions and 17 genes.
The model file names no subsystems; reactions are grouped by the subsystem or pathway that their identifiers have in BiGG, VMH, KEGG or MetaCyc, so a group may be only a fragment of its pathway.

1. trans-4-Hydroxy-L-proline 2-epimerase, EC 5.1.1.8
   trans-4-Hydroxy-L-proline <-> cis-4-Hydroxy-D-proline  (cytosol)
   Genes: CELLY_RS16215

2. N2-Acetyl-L-ornithine:2-oxoglutarate aminotransferase, EC 2.6.1.11
   2-Oxoglutarate + N-Acetylornithine <-> L-Glutamate + 2-Acetamido-5-oxopentanoate  (cytosol)
   Genes: CELLY_RS04160

3. ATP:L-glutamate 5-phosphotransferase, EC 2.7.2.11
   ATP + L-Glutamate <-> ADP + L-Glutamyl 5-phosphate  (cytosol)
   Genes: proB [CELLY_RS03300]

4. L-glutamate-5-semialdehyde:NADP+ 5-oxidoreductase (phosphorylating), EC 1.2.1.41
   NADPH + H+ + L-Glutamyl 5-phosphate -> NADP + Phosphate + L-Glutamate5-semialdehyde  (cytosol)
   Genes: CELLY_RS03305

5. L-glutamate 5-semialdehyde dehydratase (spontaneous)
   L-Glutamate5-semialdehyde -> H2O + H+ + 1-Pyrroline-5-carboxylate  (cytosol)

6. L-Proline:NADP+ 5-oxidoreductase, EC 1.5.1.2
   NADP + L-Proline <-> NADPH + 2 H+ + 1-Pyrroline-5-carboxylate  (cytosol)
   Genes: proC [CELLY_RS03295] and proC [CELLY_RS04155]

7. L-Proline:NAD+ 5-oxidoreductase, EC 1.5.1.2
   NAD + L-Proline <-> NADH + 2 H+ + 1-Pyrroline-5-carboxylate  (cytosol)
   Genes: proC [CELLY_RS03295] and proC [CELLY_RS04155]

8. L-Ornithine:2-oxo-acid aminotransferase, EC 2.6.1.13
   2-Oxoglutarate + Ornithine <-> L-Glutamate + L-Glutamate5-semialdehyde  (cytosol)
   Genes: rocD [CELLY_RS01135]

9. L-Glutamate 5-semialdehyde:NAD+ oxidoreductase, EC 1.2.1.88, 1.5.1.12
   H2O + NAD + L-Glutamate5-semialdehyde -> NADH + L-Glutamate + 2 H+  (cytosol)
   Genes: pruA [CELLY_RS03195]

10. L-arginine carboxy-lyase (agmatine-forming), EC 4.1.1.19
   L-Arginine + H+ -> CO2 + Agmatine  (cytosol)
   Genes: CELLY_RS10370

11. Agmatine amidinohydrolase, EC 3.5.3.11
   H2O + Agmatine -> Urea + Putrescine  (cytosol)
   Genes: speB [CELLY_RS10375]

12. ATP:N-acetyl-L-glutamate 5-phosphotransferase, EC 2.7.2.8
   ATP + N-Acetyl-L-glutamate <-> ADP + n-acetylglutamyl-phosphate  (cytosol)
   Genes: argB [CELLY_RS04170]

13. N-acetyl-L-glutamate-5-semialdehyde:NADP+ 5-oxidoreductase (phosphrylating), EC 1.2.1.38
   NADPH + H+ + n-acetylglutamyl-phosphate -> NADP + Phosphate + 2-Acetamido-5-oxopentanoate  (cytosol)
   Genes: argC [CELLY_RS04150]

14. N2-Acetyl-L-ornithine amidohydrolase, EC 3.5.1.14, 3.5.1.16
   H2O + N-Acetylornithine <-> Acetate + Ornithine  (cytosol)
   Genes: CELLY_RS04175

15. Carbamoyl-phosphate:L-ornithine carbamoyltransferase, EC 2.1.3.3
   Ornithine + Carbamoylphosphate -> Phosphate + H+ + Citrulline  (cytosol)
   Genes: CELLY_RS04165

16. L-ornithine carboxy-lyase (putrescine-forming), EC 4.1.1.17
   Ornithine + H+ -> CO2 + Putrescine  (cytosol)

17. 4-Aminobutyraldehyde:NAD+ oxidoreductase, EC 1.2.1.3
   H2O + NADP + 4-Aminobutanal -> NADPH + 2 H+ + GABA  (cytosol)
   Genes: CELLY_RS07285 and CELLY_RS08015

18. 4-aminobutanal:NAD+ 1-oxidoreductase, EC 1.2.1.-, 1.2.1.19, 1.2.1.3
   H2O + NAD + 4-Aminobutanal -> NADH + 2 H+ + GABA  (cytosol)
   Genes: CELLY_RS07285 and CELLY_RS08015

19. Urea-1-carboxylate amidohydrolase, EC 3.5.1.54
   H2O + 3 H+ + Allophanate -> 2 CO2 + 2 NH3  (cytosol)
   Genes: pxpB [CELLY_RS15120] and CELLY_RS15115

Subsystem: Arginine and proline metabolism